Phenylalanine, tyrosine and tryptophan biosynthesis in Bacteroides barnesiae (metagenomic species pangenome msp_0377)
Subsystem of Gut microbiome atlas model msp_0377, a genome-scale metabolic model of Bacteroides barnesiae (metagenomic species pangenome msp_0377). It holds 18 reactions.
The model file names no subsystems; reactions are grouped by the subsystem or pathway that their identifiers have in BiGG, VMH, KEGG or MetaCyc, so a group may be only a fragment of its pathway.

- L-Serine + indol → H2O + L-Tryptophan in the cytosol. L-Serine hydro-lyase (adding indoleglycerol-phosphate) (EC 4.2.1.20), no gene assigned.
- H+ + Pretyrosine → H2O + CO2 + L-Phenylalanine in the cytosol. L-Arogenate hydro-lyase (decarboxylating) (EC 4.2.1.51, 4.2.1.91), no gene assigned.
- H2O + Phosphoenolpyruvate + D-Erythrose4-phosphate → Phosphate + H+ + DAHP in the cytosol. Phosphoenolpyruvate:D-erythrose-4-phosphate (EC 2.5.1.54, 4.1.2.15), no gene assigned.
- DAHP → Phosphate + H+ + 5-Dehydroquinate in the cytosol. 2-Dehydro-3-deoxy-D-arabino-heptonate 7-phosphate phosphate-lyase (EC 4.2.3.4, 4.6.1.3), no gene assigned.
- 5-Dehydroquinate → H2O + 3-Dehydroshikimate in the cytosol. 3-Dehydroquinate hydro-lyase (EC 4.2.1.10), no gene assigned.
- NADP + Shikimate ⇌ NADPH + H+ + 3-Dehydroshikimate in the cytosol. Shikimate:NADP+ 5-oxidoreductase (EC 1.1.1.25, 1.1.1.282), no gene assigned.
- Glyceraldehyde3-phosphate + indol → Indoleglycerol phosphate in the cytosol. (1S,2R)-1-C-(indol-3-yl)glycerol 3-phosphate (EC 4.1.2.8, 4.2.1.20), no gene assigned.
- ATP + Shikimate → ADP + 3-phosphoshikimate in the cytosol. ATP:shikimate 3-phosphotransferase (EC 2.7.1.71), no gene assigned.
- Phosphoenolpyruvate + 3-phosphoshikimate ⇌ Phosphate + H+ + 5-O--1-Carboxyvinyl-3-phosphoshikimate in the cytosol. Phosphoenolpyruvate:3-phosphoshikimate (EC 2.5.1.19), no gene assigned.
- 5-O--1-Carboxyvinyl-3-phosphoshikimate → Phosphate + H+ + Chorismate in the cytosol. 5-O-(1-Carboxyvinyl)-3-phosphoshikimate phosphate-lyase (EC 4.2.3.5), no gene assigned.
- NH3 + Chorismate → H2O + Pyruvate + H+ + Anthranilate in the cytosol. Chorismate pyruvate-lyase (amino-accepting) (EC 4.1.3.27), no gene assigned.
- Anthranilate + PRPP → PPi + N-5-phosphoribosyl-anthranilate in the cytosol. N-(5-Phospho-D-ribosyl)anthranilate:pyrophosphate (EC 2.4.2.18), no gene assigned.
- N-5-phosphoribosyl-anthranilate ⇌ 1-(2-carboxyphenylamino)-1-deoxyribulose 5-phosphate in the cytosol. N-(5-Phospho-beta-D-ribosyl)anthranilate ketol-isomerase (EC 5.3.1.24), no gene assigned.
- H+ + 1-(2-carboxyphenylamino)-1-deoxyribulose 5-phosphate → H2O + CO2 + Indoleglycerol phosphate in the cytosol. 1-(2-Carboxyphenylamino)-1-deoxy-D-ribulose-5-phosphate (EC 4.1.1.48), no gene assigned.
- L-Glutamine + Chorismate → Pyruvate + L-Glutamate + H+ + Anthranilate in the cytosol. Chorismate pyruvate-lyase (amino-accepting) (EC 4.1.3.27), no gene assigned.
- Chorismate → Prephenate in the cytosol. Chorismate pyruvatemutase (EC 5.4.99.5), no gene assigned.
- H+ + Prephenate → H2O + CO2 + Phenylpyruvate in the cytosol. Prephenate hydro-lyase (decarboxylating) (EC 4.2.1.51, 4.2.1.91), no gene assigned.
- NAD + Prephenate → NADH + CO2 + p-hydroxyphenylpyruvate in the cytosol. Prephenate:NAD+ oxidoreductase(decarboxylating) (EC 1.3.1.12, 1.3.1.43, 1.3.1.52), no gene assigned.